Oxidative Phosphorylation in an organism or community that the file does not name
Subsystem of SRR9275076.asm1 (Gibbons-Lab/2021_microbiome_course_data), a genome-scale metabolic model of an organism or community that the file does not name. It holds 13 reactions and 15 genes.
The model file names no subsystems; reactions are grouped by the subsystem or pathway that their identifiers have in BiGG, VMH, KEGG or MetaCyc, so a group may be only a fragment of its pathway.

1. ATP synthase (four protons for one ATP) (periplasm), EC 3.6.3.14
   ADP [cytosol] + 4 H+ [periplasm] + Phosphate [cytosol] ⇌ ATP [cytosol] + H2O [cytosol] + 3 H+ [cytosol]
   Genes: (k141_32_69 and k141_32_70) or (k141_32_69 and k141_32_71) or (k141_32_69 and k141_32_70 and k141_32_71)

2. Calcium transport via ABC system, EC 3.6.3.8
   ATP [cytosol] + Calcium [extracellular space] + H2O [cytosol] → ADP [cytosol] + Calcium [cytosol] + H+ [cytosol] + Phosphate [cytosol]
   Genes: k141_30_15

3. NADH dehydrogenase (ubiquinone-8 )
   H+ + NADH + Ubiquinone-8 → NAD+ + Ubiquinol-8  (cytosol)
   Genes: k141_40_18

4. NADPH Quinone Reductase (Ubiquinone-8)
   H+ + NADPH + Ubiquinone-8 → NADP+ + Ubiquinol-8  (cytosol)
   Genes: k141_40_18

5. NAD transhydrogenase, EC 1.6.1.1, 1.6.1.2, 1.6.1.3
   NAD+ + NADPH → NADH + NADP+  (cytosol)
   Genes: k141_22_73 or (k141_22_73 and k141_22_75) or (k141_22_73 and k141_22_74 and k141_22_75)

6. Polyphosphate kinase
   ATP + Phosphate → ADP + Diphosphate  (cytosol)
   Genes: k141_11_44 or k141_37_164

7. Polyphosphate kinase
   ATP + Diphosphate → ADP + Inorganic triphosphate  (cytosol)
   Genes: k141_11_44 or k141_37_164

8. Succinate dehyrdogenase
   FADH2 + Ubiquinone-8 → FAD + Ubiquinol-8  (cytosol)
   Genes: k141_11_34 and k141_11_35

9. Succinate dehydrogenase (irreversible)
   Ubiquinone-8 + Succinate → Fumarate + Ubiquinol-8  (cytosol)
   Genes: k141_11_34 or (k141_11_34 and k141_11_35)

10. NAD(P) transhydrogenase (periplasm), EC 1.6.1.1
   2 H+ [periplasm] + NADH [cytosol] + NADP+ [cytosol] → 2 H+ [cytosol] + NAD+ [cytosol] + NADPH [cytosol]
   Genes: k141_22_73 and k141_22_75

11. Thioredoxin reductase (NADPH), EC 1.6.4.5, 1.8.1.9
   H+ + NADPH + Oxidized thioredoxin → NADP+ + Reduced thioredoxin  (cytosol)
   Genes: k141_37_13 or k141_4_13 or (k141_37_13 and k141_4_13)

12. NADPH Quinone Reductase (Menaquinone-8)
   H+ + Menaquinone 8 + NADPH → Menaquinol 8 + NADP+  (cytosol)
   Genes: k141_22_100

13. Trithionate Reductase
   Menaquinol 8 [cytosol] + Trithionate [periplasm] → 4 H+ [cytosol] + Menaquinone 8 [cytosol] + Sulfite [periplasm] + Thiosulfate [periplasm]

Genes: k141_32_69, k141_32_70, k141_32_71, k141_30_15, k141_40_18, k141_22_100, k141_22_73, k141_22_75, k141_22_74, k141_11_44, k141_37_164, k141_11_34, k141_11_35, k141_37_13, k141_4_13